One subsystem of AGORA2 Escherichia coli DEC5E, a genome-scale metabolic model of Escherichia coli DEC5E, version 2.01: 132 reactions and 15 genes.

1. 10-methyl-trans-undec-2-enoyl-ACPNAD+ oxidoreductase (A-specific), EC 1.3.1.9
   10-methyl-trans-undec-2-enoyl-ACP + H+ + NADH -> 10-methyl-undecanoyl-ACP + NAD+  (cytosol)
   Genes: BC00_RS19055
   MetaNetX MNXR27722

2. 10-methyl-undecanoyl-ACPmalonyl-[acyl-carrier-protein] C-acyltransferase (decarboxylating), EC 2.3.1.41
   10-methyl-undecanoyl-ACP + H+ + Malonyl-[acyl-carrier protein] -> 12-methyl-3-oxo-tridecanoyl-ACP + acyl carrier protein + CO2  (cytosol)
   Genes: (BC00_RS21055 or BC00_RS21060 or BC00_RS20455) and BC00_RS20475
   MetaNetX MNXR47572

3. 12-methyl-3-oxo-tridecanoyl-ACPNADP+ oxidoreductase, EC 1.1.1.100
   12-methyl-3-oxo-tridecanoyl-ACP + H+ + NADPH <-> 12-methyl-3-hydroxy-tridecanoyl-ACP + NADP+  (cytosol)
   Genes: BC00_RS21080 or BC00_RS20465
   MetaNetX MNXR27700

4. Fatty-acyl-ACP synthase (n-C14:0ACP), reversed
   acyl carrier protein + CO2 + H2O + Myristoyl-ACP (n-C14:0ACP) + 2 NADP+ -> Dodecanoyl-ACP (n-C12:0ACP) + 3 H+ + Malonyl-[acyl-carrier protein] + 2 NADPH  (cytosol)
   MetaNetX MNXR55397

5. 3-oxoacyl-[acyl-carrier-protein] synthase (n-C14:0), EC 2.3.1.41
   Dodecanoyl-ACP (n-C12:0ACP) + H+ + Malonyl-[acyl-carrier protein] -> 3-Oxotetradecanoyl-[acyl-carrier protein] + acyl carrier protein + CO2  (cytosol)
   Genes: (BC00_RS20475 and (BC00_RS21055 or BC00_RS21060 or BC00_RS20455)) or BC00_RS13395
   MetaNetX MNXR81382

6. 3-oxoacyl-[acyl-carrier-protein] reductase (n-C14:0), EC 1.1.1.100
   3-Oxotetradecanoyl-[acyl-carrier protein] + H+ + NADPH <-> (R)-3-Hydroxytetradecanoyl-[acyl-carrier protein] + NADP+  (cytosol)
   Genes: BC00_RS21080 or BC00_RS20465
   MetaNetX MNXR68185

7. 3-hydroxyacyl-[acyl-carrier-protein] dehydratase (n-C14:0), EC 4.2.1.59
   (R)-3-Hydroxytetradecanoyl-[acyl-carrier protein] -> H2O + trans-Tetradec-2-enoyl-[acyl-carrier protein]  (cytosol)
   MetaNetX MNXR68170

8. enoyl-[acyl-carrier-protein] reductase (NADH) (n-C14:0), EC 1.3.1.9
   H+ + NADH + trans-Tetradec-2-enoyl-[acyl-carrier protein] -> Myristoyl-ACP (n-C14:0ACP) + NAD+  (cytosol)
   Genes: BC00_RS19055
   MetaNetX MNXR68773

9. 3-oxoacyl-[acyl-carrier-protein] synthase (n-C16:0), EC 2.3.1.41
   H+ + Malonyl-[acyl-carrier protein] + Myristoyl-ACP (n-C14:0ACP) -> 3-Oxohexadecanoyl-[acyl-carrier protein] + acyl carrier protein + CO2  (cytosol)
   Genes: (BC00_RS20475 and (BC00_RS21060 or BC00_RS20455 or BC00_RS21055)) or BC00_RS13395
   MetaNetX MNXR81383

10. 3-oxoacyl-[acyl-carrier-protein] reductase (n-C16:0), EC 1.1.1.100
   3-Oxohexadecanoyl-[acyl-carrier protein] + H+ + NADPH <-> R-3-hydroxypalmitoyl-[acyl-carrier protein] + NADP+  (cytosol)
   Genes: BC00_RS21080 or BC00_RS20465
   MetaNetX MNXR68186

11. 3-hydroxyacyl-[acyl-carrier-protein] dehydratase (n-C16:0), EC 4.2.1.59
   R-3-hydroxypalmitoyl-[acyl-carrier protein] -> H2O + trans-Hexadec-2-enoyl-[acyl-carrier protein]  (cytosol)
   MetaNetX MNXR68172

12. enoyl-[acyl-carrier-protein] reductase (NADH) (n-C16:0), EC 1.3.1.9
   H+ + NADH + trans-Hexadec-2-enoyl-[acyl-carrier protein] -> NAD+ + Palmitoyl-ACP (n-C16:0ACP)  (cytosol)
   Genes: BC00_RS19055
   MetaNetX MNXR74372

13. 3-oxoacyl-[acyl-carrier-protein] synthase (n-C18:0), EC 2.3.1.41
   H+ + Malonyl-[acyl-carrier protein] + Palmitoyl-ACP (n-C16:0ACP) -> 3-Oxooctadecanoyl-[acyl-carrier protein] + acyl carrier protein + CO2  (cytosol)
   Genes: BC00_RS20475 and (BC00_RS21055 or BC00_RS20455 or BC00_RS21060)
   MetaNetX MNXR79893

14. 3-oxoacyl-[acyl-carrier-protein] reductase (n-C18:0), EC 1.1.1.100
   3-Oxooctadecanoyl-[acyl-carrier protein] + H+ + NADPH <-> (R)-3-Hydroxyoctadecanoyl-[acyl-carrier protein] + NADP+  (cytosol)
   Genes: BC00_RS21080 or BC00_RS20465
   MetaNetX MNXR27735

15. 3-hydroxyacyl-[acyl-carrier-protein] dehydratase (n-C18:0), EC 4.2.1.59
   (R)-3-Hydroxyoctadecanoyl-[acyl-carrier protein] -> H2O + trans-octadec-2-enoyl-[acyl-carrier protein]  (cytosol)
   MetaNetX MNXR27736

16. enoyl-[acyl-carrier-protein] reductase (NADH) (n-C18:0), EC 1.3.1.9
   H+ + NADH + trans-octadec-2-enoyl-[acyl-carrier protein] -> NAD+ + Octadecanoyl-ACP (n-C18:0ACP)  (cytosol)
   Genes: BC00_RS19055
   MetaNetX MNXR27738

17. 3-oxoacyl-[acyl-carrier-protein] synthase (n-C10:0), EC 2.3.1.41
   H+ + Malonyl-[acyl-carrier protein] + Octanoyl-ACP (n-C8:0ACP) -> 3-Oxodecanoyl-[acyl-carrier protein] + acyl carrier protein + CO2  (cytosol)
   Genes: ((BC00_RS21055 or BC00_RS20455 or BC00_RS21060) and BC00_RS20475) or BC00_RS13395
   MetaNetX MNXR81380

18. 3-oxoacyl-[acyl-carrier-protein] reductase (n-C10:0), EC 1.1.1.100
   3-Oxodecanoyl-[acyl-carrier protein] + H+ + NADPH <-> (R)-3-Hydroxydecanoyl-[acyl-carrier protein] + NADP+  (cytosol)
   Genes: BC00_RS20465 or BC00_RS21080
   MetaNetX MNXR68183

19. 3-hydroxyacyl-[acyl-carrier-protein] dehydratase (n-C10:0), EC 4.2.1.59
   (R)-3-Hydroxydecanoyl-[acyl-carrier protein] -> H2O + trans-Dec-2-enoyl-[acyl-carrier protein]  (cytosol)
   MetaNetX MNXR68167

20. enoyl-[acyl-carrier-protein] reductase (NADH) (n-C10:0), EC 1.3.1.9
   H+ + NADH + trans-Dec-2-enoyl-[acyl-carrier protein] -> Decanoyl-ACP (n-C10:0ACP) + NAD+  (cytosol)
   Genes: BC00_RS19055
   MetaNetX MNXR68768

21. 3-oxoacyl-[acyl-carrier-protein] synthase (n-C12:0), EC 2.3.1.41
   Decanoyl-ACP (n-C10:0ACP) + H+ + Malonyl-[acyl-carrier protein] -> 3-Oxododecanoyl-[acyl-carrier protein] + acyl carrier protein + CO2  (cytosol)
   Genes: ((BC00_RS21055 or BC00_RS20455 or BC00_RS21060) and BC00_RS20475) or BC00_RS13395
   MetaNetX MNXR81381

22. 3-oxoacyl-[acyl-carrier-protein] reductase (n-C12:0), EC 1.1.1.100
   3-Oxododecanoyl-[acyl-carrier protein] + H+ + NADPH <-> (R)-3-Hydroxydodecanoyl-[acyl-carrier protein] + NADP+  (cytosol)
   Genes: BC00_RS20465 or BC00_RS21080
   MetaNetX MNXR68184

23. 3-hydroxyacyl-[acyl-carrier-protein] dehydratase (n-C12:0), EC 4.2.1.59
   (R)-3-Hydroxydodecanoyl-[acyl-carrier protein] -> H2O + trans-Dodec-2-enoyl-[acyl-carrier protein]  (cytosol)
   MetaNetX MNXR68168

24. enoyl-[acyl-carrier-protein] reductase (NADH) (n-C12:0), EC 1.3.1.9
   H+ + NADH + trans-Dodec-2-enoyl-[acyl-carrier protein] -> Dodecanoyl-ACP (n-C12:0ACP) + NAD+  (cytosol)
   Genes: BC00_RS19055
   MetaNetX MNXR68770

25. 10-methyl-dodecanoyl-ACPmalonyl-[acyl-carrier-protein] C-acyltransferase (decarboxylating), EC 2.3.1.41
   10-methyl-dodecanoyl-ACP + H+ + Malonyl-[acyl-carrier protein] -> 12-methyl-3-oxo-tetra-decanoyl-ACP + acyl carrier protein + CO2  (cytosol)
   Genes: BC00_RS20475 and (BC00_RS21060 or BC00_RS20455 or BC00_RS21055)
   MetaNetX MNXR47558

26. 12-methyl-3-oxo-tetra-decanoyl-ACPNADP+ oxidoreductase, EC 1.1.1.100
   12-methyl-3-oxo-tetra-decanoyl-ACP + H+ + NADPH <-> 12-methyl-3-hydroxy-tetra-decanoyl-ACP + NADP+  (cytosol)
   Genes: BC00_RS21080 or BC00_RS20465
   MetaNetX MNXR27650

27. 12-methyl-3-hydroxy-tetra-decanoyl-ACP hydro-lyase, EC 4.2.1.59
   12-methyl-3-hydroxy-tetra-decanoyl-ACP -> 12-methyl-trans-tetra-dec-2-enoyl-ACP + H2O  (cytosol)
   MetaNetX MNXR27651

28. 12-methyl-trans-tetra-dec-2-enoyl-ACPNAD+ oxidoreductase (A-specific), EC 1.3.1.9
   12-methyl-trans-tetra-dec-2-enoyl-ACP + H+ + NADH -> 12-methyl-tetra-decanoyl-ACP + NAD+  (cytosol)
   Genes: BC00_RS19055
   MetaNetX MNXR27711

29. 12-methyl-tetra-decanoyl-ACPmalonyl-[acyl-carrier-protein] C-acyltransferase (decarboxylating), EC 2.3.1.41
   12-methyl-tetra-decanoyl-ACP + H+ + Malonyl-[acyl-carrier protein] -> 14-methyl-3-oxo-hexa-decanoyl-ACP + acyl carrier protein + CO2  (cytosol)
   Genes: BC00_RS20475 and (BC00_RS20455 or BC00_RS21060 or BC00_RS21055)
   MetaNetX MNXR47559

30. 14-methyl-3-oxo-hexa-decanoyl-ACPNADP+ oxidoreductase, EC 1.1.1.100
   14-methyl-3-oxo-hexa-decanoyl-ACP + H+ + NADPH <-> 14-methyl-3-hydroxy-hexa-decanoyl-ACP + NADP+  (cytosol)
   Genes: BC00_RS20465 or BC00_RS21080
   MetaNetX MNXR27654

31. 14-methyl-3-hydroxy-hexa-decanoyl-ACP hydro-lyase, EC 4.2.1.59
   14-methyl-3-hydroxy-hexa-decanoyl-ACP -> 14-methyl-trans-hexa-dec-2-enoyl-ACP + H2O  (cytosol)
   MetaNetX MNXR27655

32. 14-methyl-trans-hexa-dec-2-enoyl-ACPNAD+ oxidoreductase (A-specific), EC 1.3.1.9
   14-methyl-trans-hexa-dec-2-enoyl-ACP + H+ + NADH -> 14-methyl-hexa-decanoyl-ACP + NAD+  (cytosol)
   Genes: BC00_RS19055
   MetaNetX MNXR27712

33. 11-methyl-dodecanoyl-ACPmalonyl-[acyl-carrier-protein] C-acyltransferase (decarboxylating), EC 2.3.1.41
   11-methyl-dodecanoyl-ACP + H+ + Malonyl-[acyl-carrier protein] -> 13-methyl-3-oxo-tetra-decanoyl-ACP + acyl carrier protein + CO2  (cytosol)
   Genes: (BC00_RS21055 or BC00_RS21060 or BC00_RS20455) and BC00_RS20475
   MetaNetX MNXR47565

34. 13-methyl-3-oxo-tetra-decanoyl-ACPNADP+ oxidoreductase, EC 1.1.1.100
   13-methyl-3-oxo-tetra-decanoyl-ACP + H+ + NADPH <-> 13-methyl-3-hydroxy-tetra-decanoyl-ACP + NADP+  (cytosol)
   Genes: BC00_RS21080 or BC00_RS20465
   MetaNetX MNXR27675

35. 13-methyl-3-hydroxy-tetra-decanoyl-ACP hydro-lyase, EC 4.2.1.59
   13-methyl-3-hydroxy-tetra-decanoyl-ACP -> 13-methyl-trans-tetra-dec-2-enoyl-ACP + H2O  (cytosol)
   MetaNetX MNXR27676

36. 13-methyl-trans-tetra-dec-2-enoyl-ACPNAD+ oxidoreductase (A-specific), EC 1.3.1.9
   13-methyl-trans-tetra-dec-2-enoyl-ACP + H+ + NADH -> 13-methyl-tetra-decanoyl-ACP + NAD+  (cytosol)
   Genes: BC00_RS19055
   MetaNetX MNXR27717

37. 13-methyl-tetra-decanoyl-ACPmalonyl-[acyl-carrier-protein] C-acyltransferase (decarboxylating), EC 2.3.1.41
   13-methyl-tetra-decanoyl-ACP + H+ + Malonyl-[acyl-carrier protein] -> 15-methyl-3-oxo-hexa-decanoyl-ACP + acyl carrier protein + CO2  (cytosol)
   Genes: BC00_RS20475 and (BC00_RS21055 or BC00_RS21060 or BC00_RS20455)
   MetaNetX MNXR47566

38. 15-methyl-3-oxo-hexa-decanoyl-ACPNADP+ oxidoreductase, EC 1.1.1.100
   15-methyl-3-oxo-hexa-decanoyl-ACP + H+ + NADPH <-> 15-methyl-3-hydroxy-hexa-decanoyl-ACP + NADP+  (cytosol)
   Genes: BC00_RS21080 or BC00_RS20465
   MetaNetX MNXR27679

39. 15-methyl-3-hydroxy-hexa-decanoyl-ACP hydro-lyase, EC 4.2.1.59
   15-methyl-3-hydroxy-hexa-decanoyl-ACP -> 15-methyl-trans-hexa-dec-2-enoyl-ACP + H2O  (cytosol)
   MetaNetX MNXR27680

40. 15-methyl-trans-hexa-dec-2-enoyl-ACPNAD+ oxidoreductase (A-specific), EC 1.3.1.9
   15-methyl-trans-hexa-dec-2-enoyl-ACP + H+ + NADH -> 15-methyl-hexa-decanoyl-ACP + NAD+  (cytosol)
   Genes: BC00_RS19055
   MetaNetX MNXR27718

41. 12-methyl-tridecanoyl-ACPmalonyl-[acyl-carrier-protein] C-acyltransferase (decarboxylating), EC 2.3.1.41
   12-methyl-tridecanoyl-ACP + H+ + Malonyl-[acyl-carrier protein] -> 14-methyl-3-oxo-pentadecanoyl-ACP + acyl carrier protein + CO2  (cytosol)
   Genes: BC00_RS20475 and (BC00_RS21055 or BC00_RS21060 or BC00_RS20455)
   MetaNetX MNXR47573

42. 14-methyl-3-oxo-pentadecanoyl-ACPNADP+ oxidoreductase, EC 1.1.1.100
   14-methyl-3-oxo-pentadecanoyl-ACP + H+ + NADPH <-> 14-methyl-3-hydroxy-pentadecanoyl-ACP + NADP+  (cytosol)
   Genes: BC00_RS20465 or BC00_RS21080
   MetaNetX MNXR27704

43. 2-methylpropionyl-ACPmalonyl-[acyl-carrier-protein] C-acyltransferase (decarboxylating), EC 2.3.1.41
   2-methylpropionyl-ACP,isobutyryl-ACP + H+ + Malonyl-[acyl-carrier protein] -> 4-methyl-3-oxo-pentanoyl-ACP + acyl carrier protein + CO2  (cytosol)
   Genes: BC00_RS20475 and (BC00_RS21055 or BC00_RS21060 or BC00_RS20455)
   MetaNetX MNXR47568

44. 4-methyl-3-oxo-pentanoyl-ACPNADP+ oxidoreductase, EC 1.1.1.100
   4-methyl-3-oxo-pentanoyl-ACP + H+ + NADPH <-> 4-methyl-3-hydroxy-pentanoyl-ACP + NADP+  (cytosol)
   Genes: BC00_RS21080 or BC00_RS20465
   MetaNetX MNXR27684

45. 3-methylbutanoyl-ACPmalonyl-[acyl-carrier-protein] C-acyltransferase (decarboxylating), EC 2.3.1.41
   3-methylbutanoyl-ACP,isovaleryl-ACP + H+ + Malonyl-[acyl-carrier protein] -> 5-methyl-3-oxo-hexanoyl-ACP + acyl carrier protein + CO2  (cytosol)
   Genes: (BC00_RS21055 or BC00_RS21060 or BC00_RS20455) and BC00_RS20475
   MetaNetX MNXR47561

46. 5-methyl-3-oxo-hexanoyl-ACPNADP+ oxidoreductase, EC 1.1.1.100
   5-methyl-3-oxo-hexanoyl-ACP + H+ + NADPH <-> 5-methyl-3-hydroxy-hexanoyl-ACP + NADP+  (cytosol)
   Genes: BC00_RS20465 or BC00_RS21080
   MetaNetX MNXR27659

47. 5-methyl-3-hydroxy-hexanoyl-ACP hydro-lyase, EC 4.2.1.59
   5-methyl-3-hydroxy-hexanoyl-ACP -> 5-methyl-trans-hex-2-enoyl-ACP + H2O  (cytosol)
   MetaNetX MNXR27660

48. 5-methyl-trans-hex-2-enoyl-ACPNAD+ oxidoreductase (A-specific), EC 1.3.1.9
   5-methyl-trans-hex-2-enoyl-ACP + H+ + NADH -> 5-methyl-hexanoyl-ACP + NAD+  (cytosol)
   Genes: BC00_RS19055
   MetaNetX MNXR27713

49. 5-methyl-hexanoyl-ACPmalonyl-[acyl-carrier-protein] C-acyltransferase (decarboxylating), EC 2.3.1.41
   5-methyl-hexanoyl-ACP + H+ + Malonyl-[acyl-carrier protein] -> 7-methyl-3-oxo-octanoyl-ACP + acyl carrier protein + CO2  (cytosol)
   Genes: (BC00_RS21055 or BC00_RS20455 or BC00_RS21060) and BC00_RS20475
   MetaNetX MNXR47562

50. 7-methyl-3-oxo-octanoyl-ACPNADP+ oxidoreductase, EC 1.1.1.100
   7-methyl-3-oxo-octanoyl-ACP + H+ + NADPH <-> 7-methyl-3-hydroxy-octanoyl-ACP + NADP+  (cytosol)
   Genes: BC00_RS20465 or BC00_RS21080
   MetaNetX MNXR27663

51. 7-methyl-3-hydroxy-octanoyl-ACP hydro-lyase, EC 4.2.1.59
   7-methyl-3-hydroxy-octanoyl-ACP -> 7-methyl-trans-oct-2-enoyl-ACP + H2O  (cytosol)
   MetaNetX MNXR27664

52. 7-methyl-trans-oct-2-enoyl-ACPNAD+ oxidoreductase (A-specific), EC 1.3.1.9
   7-methyl-trans-oct-2-enoyl-ACP + H+ + NADH -> 7-methyl-octanoyl-ACP + NAD+  (cytosol)
   Genes: BC00_RS19055
   MetaNetX MNXR27714

53. 7-methyl-octanoyl-ACPmalonyl-[acyl-carrier-protein] C-acyltransferase (decarboxylating), EC 2.3.1.41
   7-methyl-octanoyl-ACP + H+ + Malonyl-[acyl-carrier protein] -> 9-methyl-3-oxo-decanoyl-ACP + acyl carrier protein + CO2  (cytosol)
   Genes: BC00_RS20475 and (BC00_RS21055 or BC00_RS21060 or BC00_RS20455)
   MetaNetX MNXR47563

54. 9-methyl-3-oxo-decanoyl-ACPNADP+ oxidoreductase, EC 1.1.1.100
   9-methyl-3-oxo-decanoyl-ACP + H+ + NADPH <-> 9-methyl-3-hydroxy-decanoyl-ACP + NADP+  (cytosol)
   Genes: BC00_RS21080 or BC00_RS20465
   MetaNetX MNXR27667

55. 9-methyl-3-hydroxy-decanoyl-ACP hydro-lyase, EC 4.2.1.59
   9-methyl-3-hydroxy-decanoyl-ACP -> 9-methyl-trans-dec-2-enoyl-ACP + H2O  (cytosol)
   MetaNetX MNXR27668

56. 9-methyl-trans-dec-2-enoyl-ACPNAD+ oxidoreductase (A-specific), EC 1.3.1.9
   9-methyl-trans-dec-2-enoyl-ACP + H+ + NADH -> 9-methyl-decanoyl-ACP + NAD+  (cytosol)
   Genes: BC00_RS19055
   MetaNetX MNXR27715

57. 9-methyl-decanoyl-ACPmalonyl-[acyl-carrier-protein] C-acyltransferase (decarboxylating), EC 2.3.1.41
   9-methyl-decanoyl-ACP + H+ + Malonyl-[acyl-carrier protein] -> 11-methyl-3-oxo-dodecanoyl-ACP + acyl carrier protein + CO2  (cytosol)
   Genes: (BC00_RS21055 or BC00_RS21060 or BC00_RS20455) and BC00_RS20475
   MetaNetX MNXR47564

58. 11-methyl-3-oxo-dodecanoyl-ACPNADP+ oxidoreductase, EC 1.1.1.100
   11-methyl-3-oxo-dodecanoyl-ACP + H+ + NADPH <-> 11-methyl-3-hydroxy-dodecanoyl-ACP + NADP+  (cytosol)
   Genes: BC00_RS21080 or BC00_RS20465
   MetaNetX MNXR27671

59. 11-methyl-3-hydroxy-dodecanoyl-ACP hydro-lyase, EC 4.2.1.59
   11-methyl-3-hydroxy-dodecanoyl-ACP -> 11-methyl-trans-dodec-2-enoyl-ACP + H2O  (cytosol)
   MetaNetX MNXR27672

60. 11-methyl-trans-dodec-2-enoyl-ACPNAD+ oxidoreductase (A-specific), EC 1.3.1.9
   11-methyl-trans-dodec-2-enoyl-ACP + H+ + NADH -> 11-methyl-dodecanoyl-ACP + NAD+  (cytosol)
   Genes: BC00_RS19055
   MetaNetX MNXR27716

61. 4-methyl-3-oxo-hexanoyl-ACPmalonyl-[acyl-carrier-protein] C-acyltransferase (decarboxylating), EC 2.3.1.41
   2-methylbutanoyl-ACP,2-methylbutyryl-ACP + H+ + Malonyl-[acyl-carrier protein] -> 4-methyl-3-oxo-hexanoyl-ACP + acyl carrier protein + CO2  (cytosol)
   Genes: BC00_RS20475 and (BC00_RS21055 or BC00_RS20455 or BC00_RS21060)
   MetaNetX MNXR47554

62. 4-methyl-3-oxo-hexanoyl-ACPNADP+ oxidoreductase, EC 1.1.1.100
   4-methyl-3-oxo-hexanoyl-ACP + H+ + NADPH <-> 4-methyl-3-hydroxy-hexanoyl-ACP + NADP+  (cytosol)
   Genes: BC00_RS20465 or BC00_RS21080
   MetaNetX MNXR27634

63. 4-methyl-3-hydroxy-hexanoyl-ACP hydro-lyase, EC 4.2.1.59
   4-methyl-3-hydroxy-hexanoyl-ACP -> 4-methyl-trans-hex-2-enoyl-ACP + H2O  (cytosol)
   MetaNetX MNXR27635

64. 4-methyl-trans-hex-2-enoyl-ACPNAD+ oxidoreductase (A-specific), EC 1.3.1.9
   4-methyl-trans-hex-2-enoyl-ACP + H+ + NADH -> 4-methyl-hexanoyl-ACP + NAD+  (cytosol)
   Genes: BC00_RS19055
   MetaNetX MNXR27707

65. 4-methyl-hexanoyl-ACPmalonyl-[acyl-carrier-protein] C-acyltransferase (decarboxylating), EC 2.3.1.41
   4-methyl-hexanoyl-ACP + H+ + Malonyl-[acyl-carrier protein] -> 6-methyl-3-oxo-octanoyl-ACP + acyl carrier protein + CO2  (cytosol)
   Genes: (BC00_RS21060 or BC00_RS20455 or BC00_RS21055) and BC00_RS20475
   MetaNetX MNXR47555

66. 6-methyl-3-oxo-octanoyl-ACPNADP+ oxidoreductase, EC 1.1.1.100
   6-methyl-3-oxo-octanoyl-ACP + H+ + NADPH <-> 6-methyl-3-hydroxy-octanoyl-ACP + NADP+  (cytosol)
   Genes: BC00_RS20465 or BC00_RS21080
   MetaNetX MNXR27638

67. 6-methyl-3-hydroxy-octanoyl-ACP hydro-lyase, EC 4.2.1.59
   6-methyl-3-hydroxy-octanoyl-ACP -> 6-methyl-trans-oct-2-enoyl-ACP + H2O  (cytosol)
   MetaNetX MNXR27639

68. 6-methyl-trans-oct-2-enoyl-ACPNAD+ oxidoreductase (A-specific), EC 1.3.1.9
   6-methyl-trans-oct-2-enoyl-ACP + H+ + NADH -> 6-methyl-octanoyl-ACP + NAD+  (cytosol)
   Genes: BC00_RS19055
   MetaNetX MNXR27708

69. 6-methyl-octanoyl-ACPmalonyl-[acyl-carrier-protein] C-acyltransferase (decarboxylating), EC 2.3.1.41
   6-methyl-octanoyl-ACP + H+ + Malonyl-[acyl-carrier protein] -> 8-methyl-3-oxo-decanoyl-ACP + acyl carrier protein + CO2  (cytosol)
   Genes: BC00_RS20475 and (BC00_RS21055 or BC00_RS20455 or BC00_RS21060)
   MetaNetX MNXR47556

70. 8-methyl-3-oxo-decanoyl-ACPNADP+ oxidoreductase, EC 1.1.1.100
   8-methyl-3-oxo-decanoyl-ACP + H+ + NADPH <-> 8-methyl-3-hydroxy-decanoyl-ACP + NADP+  (cytosol)
   Genes: BC00_RS20465 or BC00_RS21080
   MetaNetX MNXR27642

71. 8-methyl-3-hydroxy-decanoyl-ACP hydro-lyase, EC 4.2.1.59
   8-methyl-3-hydroxy-decanoyl-ACP -> 8-methyl-trans-dec-2-enoyl-ACP + H2O  (cytosol)
   MetaNetX MNXR27643

72. 8-methyl-trans-dec-2-enoyl-ACPNAD+ oxidoreductase (A-specific), EC 1.3.1.9
   8-methyl-trans-dec-2-enoyl-ACP + H+ + NADH -> 8-methyl-decanoyl-ACP + NAD+  (cytosol)
   Genes: BC00_RS19055
   MetaNetX MNXR27709

73. 8-methyl-decanoyl-ACPmalonyl-[acyl-carrier-protein] C-acyltransferase (decarboxylating), EC 2.3.1.41
   8-methyl-decanoyl-ACP + H+ + Malonyl-[acyl-carrier protein] -> 10-methyl-3-oxo-dodecanoyl-ACP + acyl carrier protein + CO2  (cytosol)
   Genes: (BC00_RS20455 or BC00_RS21060 or BC00_RS21055) and BC00_RS20475
   MetaNetX MNXR47557

74. 10-methyl-3-oxo-dodecanoyl-ACPNADP+ oxidoreductase, EC 1.1.1.100
   10-methyl-3-oxo-dodecanoyl-ACP + H+ + NADPH <-> 10-methyl-3-hydroxy-dodecanoyl-ACP + NADP+  (cytosol)
   Genes: BC00_RS21080 or BC00_RS20465
   MetaNetX MNXR27646

75. 10-methyl-3-hydroxy-dodecanoyl-ACP hydro-lyase, EC 4.2.1.59
   10-methyl-3-hydroxy-dodecanoyl-ACP -> 10-methyl-trans-dodec-2-enoyl-ACP + H2O  (cytosol)
   MetaNetX MNXR27647

76. 10-methyl-trans-dodec-2-enoyl-ACPNAD+ oxidoreductase (A-specific), EC 1.3.1.9
   10-methyl-trans-dodec-2-enoyl-ACP + H+ + NADH -> 10-methyl-dodecanoyl-ACP + NAD+  (cytosol)
   Genes: BC00_RS19055
   MetaNetX MNXR27710

77. 4-methyl-pentanoyl-ACPmalonyl-[acyl-carrier-protein] C-acyltransferase (decarboxylating), EC 2.3.1.41
   4-methyl-pentanoyl-ACP + H+ + Malonyl-[acyl-carrier protein] -> 6-methyl-3-oxo-heptanoyl-ACP + acyl carrier protein + CO2  (cytosol)
   Genes: (BC00_RS20455 or BC00_RS21060 or BC00_RS21055) and BC00_RS20475
   MetaNetX MNXR47569

78. 6-methyl-3-oxo-heptanoyl-ACPNADP+ oxidoreductase, EC 1.1.1.100
   6-methyl-3-oxo-heptanoyl-ACP + H+ + NADPH <-> 6-methyl-3-hydroxy-heptanoyl-ACP + NADP+  (cytosol)
   Genes: BC00_RS21080 or BC00_RS20465
   MetaNetX MNXR27688

79. 3-oxoacyl-[acyl-carrier-protein] synthase (n-C6:0), EC 2.3.1.41
   Butyryl-ACP (n-C4:0ACP) + H+ + Malonyl-[acyl-carrier protein] -> 3-Oxohexanoyl-[acyl-carrier protein] + acyl carrier protein + CO2  (cytosol)
   Genes: (BC00_RS20475 and (BC00_RS20455 or BC00_RS21060 or BC00_RS21055)) or BC00_RS13395
   MetaNetX MNXR81385

80. 3-oxoacyl-[acyl-carrier-protein] reductase (n-C6:0), EC 1.1.1.100
   3-Oxohexanoyl-[acyl-carrier protein] + H+ + NADPH <-> (R)-3-Hydroxyhexanoyl-[acyl-carrier protein] + NADP+  (cytosol)
   Genes: BC00_RS20465 or BC00_RS21080
   MetaNetX MNXR68190

81. 3-hydroxyacyl-[acyl-carrier-protein] dehydratase (n-C6:0), EC 4.2.1.59
   (R)-3-Hydroxyhexanoyl-[acyl-carrier protein] -> H2O + trans-Hex-2-enoyl-[acyl-carrier protein]  (cytosol)
   MetaNetX MNXR68177

82. enoyl-[acyl-carrier-protein] reductase (NADH) (n-C6:0), EC 1.3.1.9
   H+ + NADH + trans-Hex-2-enoyl-[acyl-carrier protein] -> Hexanoyl-ACP (n-C6:0ACP) + NAD+  (cytosol)
   Genes: BC00_RS19055
   MetaNetX MNXR68780

83. 3-oxoacyl-[acyl-carrier-protein] synthase (n-C8:0), EC 2.3.1.41
   H+ + Hexanoyl-ACP (n-C6:0ACP) + Malonyl-[acyl-carrier protein] -> 3-Oxooctanoyl-[acyl-carrier protein] + acyl carrier protein + CO2  (cytosol)
   Genes: ((BC00_RS20455 or BC00_RS21060 or BC00_RS21055) and BC00_RS20475) or BC00_RS13395
   MetaNetX MNXR81386

84. 3-oxoacyl-[acyl-carrier-protein] reductase (n-C8:0), EC 1.1.1.100
   3-Oxooctanoyl-[acyl-carrier protein] + H+ + NADPH <-> (R)-3-Hydroxyoctanoyl-[acyl-carrier protein] + NADP+  (cytosol)
   Genes: BC00_RS20465 or BC00_RS21080
   MetaNetX MNXR68191

85. 3-hydroxyacyl-[acyl-carrier-protein] dehydratase (n-C8:0), EC 4.2.1.59
   (R)-3-Hydroxyoctanoyl-[acyl-carrier protein] -> H2O + trans-Oct-2-enoyl-[acyl-carrier protein]  (cytosol)
   MetaNetX MNXR68178

86. enoyl-[acyl-carrier-protein] reductase (NADH) (n-C8:0), EC 1.3.1.9
   H+ + NADH + trans-Oct-2-enoyl-[acyl-carrier protein] -> NAD+ + Octanoyl-ACP (n-C8:0ACP)  (cytosol)
   Genes: BC00_RS19055
   MetaNetX MNXR68782

87. 6-methyl-heptanoyl-ACPmalonyl-[acyl-carrier-protein] C-acyltransferase (decarboxylating), EC 2.3.1.41
   6-methyl-heptanoyl-ACP + H+ + Malonyl-[acyl-carrier protein] -> 8-methyl-3-oxo-nonanoyl-ACP + acyl carrier protein + CO2  (cytosol)
   Genes: BC00_RS20475 and (BC00_RS21055 or BC00_RS20455 or BC00_RS21060)
   MetaNetX MNXR47570

88. 8-methyl-3-oxo-nonanoyl-ACPNADP+ oxidoreductase, EC 1.1.1.100
   8-methyl-3-oxo-nonanoyl-ACP + H+ + NADPH <-> 8-methyl-3-hydroxy-nonanoyl-ACP + NADP+  (cytosol)
   Genes: BC00_RS21080 or BC00_RS20465
   MetaNetX MNXR27692

89. 8-methyl-nonanoyl-ACPmalonyl-[acyl-carrier-protein] C-acyltransferase (decarboxylating), EC 2.3.1.41
   8-methyl-nonanoyl-ACP + H+ + Malonyl-[acyl-carrier protein] -> 10-methyl-3-oxo-undecanoyl-ACP + acyl carrier protein + CO2  (cytosol)
   Genes: BC00_RS20475 and (BC00_RS20455 or BC00_RS21060 or BC00_RS21055)
   MetaNetX MNXR47571

90. 10-methyl-3-oxo-undecanoyl-ACPNADP+ oxidoreductase, EC 1.1.1.100
   10-methyl-3-oxo-undecanoyl-ACP + H+ + NADPH <-> 10-methyl-3-hydroxy-undecanoyl-ACP + NADP+  (cytosol)
   Genes: BC00_RS20465 or BC00_RS21080
   MetaNetX MNXR27696

91. beta-ketoacyl-ACP synthase, EC 2.3.1.41
   Acetyl-ACP + H+ + Malonyl-[acyl-carrier protein] -> acyl carrier protein + Acetoacetyl-ACP + CO2  (cytosol)
   Genes: (BC00_RS20475 and (BC00_RS21055 or BC00_RS21060 or BC00_RS20455)) or BC00_RS13395
   MetaNetX MNXR83172

92. 3-oxoacyl-[acyl-carrier-protein] reductase (n-C4:0), EC 1.1.1.100
   Acetoacetyl-ACP + H+ + NADPH <-> (3R)-3-Hydroxyacyl-[acyl-carrier protein] + NADP+  (cytosol)
   Genes: BC00_RS20465 or BC00_RS21080
   MetaNetX MNXR74285

93. 3-hydroxyacyl-[acyl-carrier-protein] dehydratase (n-C4:0), EC 4.2.1.59
   (3R)-3-Hydroxyacyl-[acyl-carrier protein] -> But-2-enoyl-[acyl-carrier protein] + H2O  (cytosol)
   MetaNetX MNXR71008

94. enoyl-[acyl-carrier-protein] reductase (NADH) (n-C4:0), EC 1.3.1.9
   But-2-enoyl-[acyl-carrier protein] + H+ + NADH -> Butyryl-ACP (n-C4:0ACP) + NAD+  (cytosol)
   Genes: BC00_RS19055

95. 12-methyl-trans-tridec-2-enoyl-ACPNAD+ oxidoreductase (A-specific), EC 1.3.1.9
   12-methyl-trans-tridec-2-enoyl-ACP + H+ + NADH -> 12-methyl-tridecanoyl-ACP + NAD+  (cytosol)
   Genes: BC00_RS19055
   MetaNetX MNXR27723

96. 14-methyl-trans-pentadec-2-enoyl-ACPNAD+ oxidoreductase (A-specific), EC 1.3.1.9
   14-methyl-trans-pentadec-2-enoyl-ACP + H+ + NADH -> 14-methyl-pentadecanoyl-ACP + NAD+  (cytosol)
   Genes: BC00_RS19055
   MetaNetX MNXR27724

97. 4-methyl-trans-pent-2-enoyl-ACPNAD+ oxidoreductase (A-specific), EC 1.3.1.9
   4-methyl-trans-pent-2-enoyl-ACP + H+ + NADH -> 4-methyl-pentanoyl-ACP + NAD+  (cytosol)
   Genes: BC00_RS19055
   MetaNetX MNXR27719

98. 6-methyl-trans-hept-2-enoyl-ACPNAD+ oxidoreductase (A-specific), EC 1.3.1.9
   6-methyl-trans-hept-2-enoyl-ACP + H+ + NADH -> 6-methyl-heptanoyl-ACP + NAD+  (cytosol)
   Genes: BC00_RS19055
   MetaNetX MNXR27720

99. 8-methyl-trans-non-2-enoyl-ACPNAD+ oxidoreductase (A-specific), EC 1.3.1.9
   8-methyl-trans-non-2-enoyl-ACP + H+ + NADH -> 8-methyl-nonanoyl-ACP + NAD+  (cytosol)
   Genes: BC00_RS19055
   MetaNetX MNXR27721

100. 3-hydroxyacyl-CoA dehydratase (3-hydroxyisobutyryl-CoA), EC 4.2.1.17
   2-Methylprop-2-enoyl-CoA + H2O -> (S)-3-Hydroxyisobutyryl-CoA  (cytosol)
   Genes: BC00_RS05130 or BC00_RS13315
   MetaNetX MNXR32870

101. 2-Methylprop-2-enoyl-CoA (2-Methylbut-2-enoyl-CoA), EC 4.2.1.17
   2-methylcrotonoyl-CoA(4-) + H2O <-> (2S,3S)-3-hydroxy-2-methylbutanoyl-CoA(4-)  (cytosol)
   Genes: BC00_RS05130 or BC00_RS13315
   MetaNetX MNXR1873

102. 3-hydroxyacyl-CoA dehydrogenase (2-Methylacetoacetyl-CoA), EC 1.1.1.35
   (2S,3S)-3-hydroxy-2-methylbutanoyl-CoA(4-) + NAD+ <-> 2-methylacetoacetyl-CoA(4-) + H+ + NADH  (cytosol)
   Genes: ((BC00_RS05130 or BC00_RS13315) and unknown gene) or (BC00_RS05130 or BC00_RS13315)
   MetaNetX MNXR2909

103. Fatty-Acid- Coenzyme A Ligase (Tetradecanoate), EC 6.2.1.3
   ATP + CoA + tetradecanoate (n-C14:0) -> AMP + Diphosphate + Tetradecanoyl-CoA (n-C14:0CoA)  (cytosol)
   Genes: WP_032172949.1 or BC00_RS16870

104. C160 Fatty Acid Activation, EC 6.2.1.3
   ATP + CoA + Hexadecanoate (n-C16:0) -> AMP + Palmitoyl-CoA (n-C16:0CoA) + Diphosphate  (cytosol)
   Genes: WP_032172949.1 or BC00_RS16870

105. Fatty-Acid- Coenzyme A Ligase (Hexadecenoate)
   ATP + CoA + Hexadecenoate (n-C16:1) <-> AMP + Hexadecenoyl-CoA (n-C16:1CoA) + Diphosphate  (cytosol)
   Genes: BC00_RS16870 or WP_032172949.1
   MetaNetX MNXR99156

106. C180 Fatty Acid Activation, EC 6.2.1.3
   ATP + CoA + octadecanoate (n-C18:0) -> AMP + Diphosphate + Stearoyl-CoA (n-C18:0CoA)  (cytosol)
   Genes: WP_032172949.1 or BC00_RS16870

107. C181 Fatty Acid Activation, EC 6.2.1.3
   ATP + CoA + octadecenoate (n-C18:1) -> AMP + Octadecenoyl-CoA (n-C18:1CoA) + Diphosphate  (cytosol)
   Genes: WP_032172949.1 or BC00_RS16870

108. fatty-acid--CoA ligase (ANTEISO15), EC 6.2.1.3
   ATP + CoA + Fatty acid (Anteiso-C15:0) <-> fa4coa,Anteiso-C15:0 CoA Anteisopentadecanoyl-CoA + AMP + Diphosphate  (cytosol)
   Genes: WP_032172949.1 or BC00_RS16870
   MetaNetX MNXR27602

109. fatty-acid--CoA ligase (ANTEISO17), EC 6.2.1.3
   ATP + CoA + Fatty acid (Anteiso-C17:0) <-> fa12coa,Anteiso-C17:0 CoA Anteisoheptadecanoyl-CoA + AMP + Diphosphate  (cytosol)
   Genes: WP_032172949.1 or BC00_RS16870
   MetaNetX MNXR27605

110. fatty-acid--CoA ligase (ISO14), EC 6.2.1.3
   ATP + CoA + Fatty acid (Iso-C14:0) <-> AMP + fa1coa,Iso-C14:0 CoA Isotetradecanoyl-CoA + Diphosphate  (cytosol)
   Genes: BC00_RS16870 or WP_032172949.1
   MetaNetX MNXR27601

111. fatty-acid--CoA ligase (ISO15), EC 6.2.1.3
   ATP + CoA + Fatty acid (Iso-C15:0) <-> AMP + fa3coa,Iso-C15:0 CoA Isopentadecanoyl-CoA + Diphosphate  (cytosol)
   Genes: WP_032172949.1 or BC00_RS16870
   MetaNetX MNXR27603

112. fatty-acid--CoA ligase (ISO16), EC 6.2.1.3
   ATP + CoA + Fatty acid (iso-C16:0) <-> AMP + fa6coa,Iso-C16:0 CoA Isohexadecanoyl-CoA + Diphosphate  (cytosol)
   Genes: BC00_RS16870 or WP_032172949.1
   MetaNetX MNXR27604

113. fatty-acid--CoA ligase (ISO17), EC 6.2.1.3
   ATP + CoA + Fatty acid (Iso-C17:0) <-> AMP + fa11coa, Iso-C17:0 CoA Isoheptadecanoyl-CoA + Diphosphate  (cytosol)
   Genes: BC00_RS16870 or WP_032172949.1
   MetaNetX MNXR27606

114. 3-hydroxyacyl-CoA dehydrogenase (acetoacetyl-CoA), EC 1.1.1.35
   Acetoacetyl-CoA + H+ + NADH <-> (S)-3-hydroxybutanoyl-CoA(4-) + NAD+  (cytosol)
   Genes: ((BC00_RS05130 or BC00_RS13315) and unknown gene) or (BC00_RS05130 or BC00_RS13315)
   MetaNetX MNXR2899

115. 3-hydroxyacyl-CoA dehydratase (3-hydroxybutanoyl-CoA), EC 4.2.1.17
   (S)-3-hydroxybutanoyl-CoA(4-) <-> crotonoyl-CoA(4-) + H2O  (cytosol)
   Genes: BC00_RS13315 or BC00_RS05130
   MetaNetX MNXR1863

116. 3-hydroxyacyl-CoA dehydrogenase (3-oxohexanoyl-CoA), EC 1.1.1.35
   3-Oxohexanoyl-CoA + H+ + NADH <-> (S)-3-Hydroxyhexanoyl-CoA + NAD+  (cytosol)
   Genes: ((BC00_RS13315 or BC00_RS05130) and unknown gene) or (BC00_RS05130 or BC00_RS13315)
   MetaNetX MNXR2901

117. 3-hydroxyacyl-CoA dehydrogenase (3-oxooctanoyl-CoA), EC 1.1.1.35
   3-Oxooctanoyl-CoA + H+ + NADH <-> (S)-3-Hydroxyoctanoyl-CoA + NAD+  (cytosol)
   Genes: ((BC00_RS13315 or BC00_RS05130) and unknown gene) or (BC00_RS05130 or BC00_RS13315)
   MetaNetX MNXR2902

118. 3-hydroxyacyl-CoA dehydratase (3-hydroxyoctanoyl-CoA), EC 4.2.1.17
   (S)-3-Hydroxyoctanoyl-CoA <-> H2O + trans-Oct-2-enoyl-CoA  (cytosol)
   Genes: BC00_RS05130 or BC00_RS13315
   MetaNetX MNXR1867

119. 3-hydroxyacyl-CoA dehydrogenase (3-oxodecanoyl-CoA), EC 1.1.1.35
   3-Oxodecanoyl-CoA + H+ + NADH <-> (S)-3-Hydroxydecanoyl-CoA + NAD+  (cytosol)
   Genes: (unknown gene and (BC00_RS13315 or BC00_RS05130)) or (BC00_RS05130 or BC00_RS13315)
   MetaNetX MNXR2903

120. 3-hydroxyacyl-CoA dehydratase (3-hydroxydecanoyl-CoA), EC 4.2.1.17
   (S)-3-Hydroxydecanoyl-CoA <-> trans-Dec-2-enoyl-CoA + H2O  (cytosol)
   Genes: BC00_RS13315 or BC00_RS05130
   MetaNetX MNXR1868

121. 3-hydroxyacyl-CoA dehydrogenase (3-oxododecanoyl-CoA), EC 1.1.1.35
   3-Oxododecanoyl-CoA + H+ + NADH <-> (S)-3-Hydroxydodecanoyl-CoA + NAD+  (cytosol)
   Genes: (unknown gene and (BC00_RS05130 or BC00_RS13315)) or (BC00_RS13315 or BC00_RS05130)
   MetaNetX MNXR2904

122. 3-hydroxyacyl-CoA dehydratase (3-hydroxydodecanoyl-CoA), EC 4.2.1.17
   (S)-3-Hydroxydodecanoyl-CoA <-> trans-Dodec-2-enoyl-CoA + H2O  (cytosol)
   Genes: BC00_RS13315 or BC00_RS05130
   MetaNetX MNXR1869

123. 3-hydroxyacyl-CoA dehydrogenase (3-oxotetradecanoyl-CoA), EC 1.1.1.35
   3-Oxotetradecanoyl-CoA + H+ + NADH <-> (S)-3-Hydroxytetradecanoyl-CoA + NAD+  (cytosol)
   Genes: (unknown gene and (BC00_RS13315 or BC00_RS05130)) or (BC00_RS13315 or BC00_RS05130)
   MetaNetX MNXR2905

124. 3-hydroxyacyl-CoA dehydratase (3-hydroxytetradecanoyl-CoA), EC 4.2.1.17
   (S)-3-Hydroxytetradecanoyl-CoA <-> H2O + trans-Tetradec-2-enoyl-CoA  (cytosol)
   Genes: BC00_RS05130 or BC00_RS13315
   MetaNetX MNXR1870

125. 3-hydroxyacyl-CoA dehydrogenase (3-oxohexadecanoyl-CoA), EC 1.1.1.35
   3-oxopalmitoyl-CoA(4-) + H+ + NADH <-> (S)-3-Hydroxyhexadecanoyl-CoA + NAD+  (cytosol)
   Genes: ((BC00_RS05130 or BC00_RS13315) and unknown gene) or (BC00_RS05130 or BC00_RS13315)
   MetaNetX MNXR2906

126. 3-hydroxyacyl-CoA dehydratase (3-hydroxyhexadecanoyl-CoA), EC 4.2.1.17
   (S)-3-Hydroxyhexadecanoyl-CoA <-> H2O + trans-Hexadec-2-enoyl-CoA  (cytosol)
   Genes: BC00_RS05130 or BC00_RS13315
   MetaNetX MNXR1871

127. 3-hydroxyadipyl-CoA dehydrogenase (NADH), EC 1.1.1.35
   (3S)-3-Hydroxyadipyl-CoA + NAD+ -> H+ + NADH + 3-Oxoadipyl-CoA  (cytosol)
   Genes: (unknown gene and (BC00_RS13315 or BC00_RS05130)) or (BC00_RS05130 or BC00_RS13315)
   MetaNetX MNXR60328

128. Palmitoyl Coenzyme A Hydrolase
   docosanoylcoa + H2O <-> CoA + Behenic acid + H+  (cytosol)
   Genes: BC00_RS14180 or BC00_RS24805 or WP_000419031.1
   MetaNetX MNXR103463

129. Palmitoyl Coenzyme A Hydrolase, EC 3.1.2.2
   H2O + tetracosanoyl-CoA (n-C24:0CoA) <-> CoA + H+ + lignocerate  (cytosol)
   Genes: WP_000419031.1 or BC00_RS24805 or BC00_RS14180

130. RE3237
   H2O + nervonyl coenzyme A <-> CoA + H+ + nervonate  (cytosol)
   Genes: BC00_RS14180 or BC00_RS24805 or WP_000419031.1
   MetaNetX MNXR103843

131. RE3238
   11-cis-eicosenoyl-CoA + H2O <-> Eicosenoic acid + CoA + H+  (cytosol)
   Genes: BC00_RS14180 or BC00_RS24805 or WP_000419031.1
   MetaNetX MNXR103844

132. RE3239
   cis-13-docosenoyl-CoA + H2O <-> CoA + docosenoic acid (C22:1) + H+  (cytosol)
   Genes: WP_000419031.1 or BC00_RS24805 or BC00_RS14180
   MetaNetX MNXR103845

Genes: BC00_RS20465, BC00_RS21080, BC00_RS21055, BC00_RS20455, BC00_RS21060, BC00_RS20475, BC00_RS13395, BC00_RS19055, BC00_RS13315, BC00_RS05130, WP_032172949.1, BC00_RS16870, BC00_RS14180, BC00_RS24805, WP_000419031.1

Subsystem: Fatty acid synthesis